One subsystem of refData_noConstraints (opencobra/cobratoolbox), a genome-scale metabolic model of Homo sapiens: 107 reactions and 29 genes.

reaction | equation | compartment | EC | gene rule | PMID
5-glutamyl-10FTHF transport, lysosomal | 10-formyltetrahydrofolate-[Glu](5) [cytosol] -> 10-formyltetrahydrofolate-[Glu](5) [lysosome] | several | - | - | 11375437
6-glutamyl-10FTHF transport, lysosomal | 10-formyltetrahydrofolate-[Glu](6) [cytosol] -> 10-formyltetrahydrofolate-[Glu](6) [lysosome] | several | - | - | 11375437
7-glutamyl-10FTHF transport, lysosomal | 10-formyltetrahydrofolate-[Glu](7) [cytosol] -> 10-formyltetrahydrofolate-[Glu](7) [lysosome] | several | - | - | 11375437
10-Formyltetrahydrofolate lysosomal transport via diffusion | 10-Formyltetrahydrofolate [cytosol] <-> 10-Formyltetrahydrofolate [lysosome] | several | - | - | 11375437
5-glutamyl-DHF transport, lysosomal | pentaglutamyl folate (DHF) [cytosol] -> pentaglutamyl folate (DHF) [lysosome] | several | - | - | 11375437
5-glutamyl-THF transport, lysosomal | pentaglutamyl folate (THF) [cytosol] -> pentaglutamyl folate (THF) [lysosome] | several | - | - | 11375437
6-glutamyl-DHF transport, lysosomal | hexaglutamyl folate (DHF) [cytosol] -> hexaglutamyl folate (DHF) [lysosome] | several | - | - | 11375437
6-glutamyl-THF transport, lysosomal | hexaglutamyl folate (THF) [cytosol] -> hexaglutamyl folate (THF) [lysosome] | several | - | - | 11375437
7-glutamyl-DHF transport, lysosomal | heptaglutamyl folate (DHF) [cytosol] -> heptaglutamyl folate (DHF) [lysosome] | several | - | - | 11375437
7-glutamyl-THF transport, lysosomal | heptaglutamyl folate (THF) [cytosol] -> heptaglutamyl folate (THF) [lysosome] | several | - | - | 11375437
4-aminobutyrate reversible transport in via proton symport (lysosome) | 4-Aminobutanoate [lysosome] + H+ [lysosome] <-> H+ [cytosol] + 4-Aminobutanoate [cytosol] | several | - | SLC36A1 | 11390972, 11959859
acgagbside hs intracellular transport | alpha GalNAc globoside [cytosol] <-> alpha GalNAc globoside [lysosome] | several | - | - | 15907394
N-acetyl-galactosamine lysosomal efflux | N-acetyl-D-galactosamine [lysosome] -> N-acetyl-D-galactosamine [cytosol] | several | - | - | 2784441, 3753439
N-acetyl-glucosamine lysosomal efflux | N-acetyl-D-glucosamine [lysosome] -> N-acetyl-D-glucosamine [cytosol] | several | - | - | 2784441, 3753439
acgbgbside hs intracellular transport | beta GalNAc globoside [cytosol] <-> beta GalNAc globoside [lysosome] | several | - | - | 15907394
N-acetylneuraminate transport into lysososme | H+ [cytosol] + N-acetylneuraminate [cytosol] <-> H+ [lysosome] + N-acetylneuraminate [lysosome] | several | - | SLC17A5 | 10581036, 2768261, 2768266
adenine facilated transport from lysosome | Adenine [lysosome] <-> Adenine [cytosol] | several | - | SLC29A3 | 12838422, 15701636, 2925670
adenosine facilated transport from lysosome | Adenosine [lysosome] <-> Adenosine [cytosol] | several | - | SLC29A3 | 12838422, 15701636, 2925670
L-alanine reversible transport via proton symport (lysosome) | H+ [lysosome] + L-alanine [lysosome] <-> H+ [cytosol] + L-alanine [cytosol] | several | - | SLC36A1 | 11390972, 11959859
V-type ATPase, H+ transporting, lysosomal | H2O [cytosol] + ATP [cytosol] -> ADP [cytosol] + phosphate [cytosol] + H+ [lysosome] | several | 3.6.3.14 | (ATP6V0A4 and ATP6V0B and ATP6V0C and ATP6V0E1 and ATP6V0D2 or ATP6V0A4 and ATP6V0B and ATP6V0C and ATP6V0E1 and ATP6V0D1 or ATP6V0B and ATP6V0C and ATP6V0E1 and ATP6V0A1 and ATP6V0D2 or ATP6V0B and ATP6V0C and ATP6V0E1 and ATP6V0A1 and ATP6V0D1 or ATP6V0B and ATP6V0C and ATP6V0E1 and ATP6V0A4 and ATP6V0D2 or ATP6V0B and ATP6V0C and ATP6V0E1 and TCIRG1 and ATP6V0D1 or ATP6V0B and ATP6V0C and ATP6V0E1 and ATP6V0D2 and ATP6V0A4 or ATP6V0B and ATP6V0C and ATP6V0E1 and ATP6V0D1 and ATP6V0A2 or ATP6V0B and ATP6V0C and ATP6V0E1 and TCIRG1 and ATP6V0D2 or ATP6V0B and ATP6V0C and ATP6V0E1 and ATP6V0A4 and ATP6V0D1 or ATP6V0B and ATP6V0C and ATP6V0E1 and ATP6V0D2 and ATP6V0A2 or ATP6V0B and ATP6V0C and ATP6V0E1 and ATP6V0D1 and ATP6V0A4 or ATP6V0B and ATP6V0C and ATP6V0E1 and TCIRG1 and ATP6V0D2 or ATP6V0B and ATP6V0C and ATP6V0E1 and TCIRG1 and ATP6V0D1) and (ATP6V1D and ATP6V1F and ATP6V1E1 and ATP6V1C2 and ATP6V1A and ATP6V1H and ATP6V1G1 and ATP6V1B2 or ATP6V1D and ATP6V1F and ATP6V1G3 and ATP6V1C2 and ATP6V1B1 and ATP6V1E2 and ATP6V1H and ATP6V1A or ATP6V1D and ATP6V1H and ATP6V1F and ATP6V1G2 and ATP6V1E2 and ATP6V1A and ATP6V1B2 and ATP6V1C1 or ATP6V1D and ATP6V1F and ATP6V1C2 and ATP6V1G2 and ATP6V1A and ATP6V1E2 and ATP6V1H and ATP6V1B2 or ATP6V1D and ATP6V1F and ATP6V1G2 and ATP6V1H and ATP6V1E1 and ATP6V1C1 and ATP6V1A and ATP6V1B2 or ATP6V1D and ATP6V1H and ATP6V1F and ATP6V1G2 and ATP6V1E1 and ATP6V1A and ATP6V1C1 and ATP6V1B2 or ATP6V1D and ATP6V1H and ATP6V1F and ATP6V1G3 and ATP6V1E1 and ATP6V1B1 and ATP6V1A and ATP6V1C1 or ATP6V1D and ATP6V1F and ATP6V1C2 and ATP6V1E2 and ATP6V1G3 and ATP6V1H and ATP6V1A and ATP6V1B2 or ATP6V1D and ATP6V1F and ATP6V1G3 and ATP6V1E1 and ATP6V1B1 and ATP6V1A and ATP6V1H and ATP6V1C1 or ATP6V1D and ATP6V1F and ATP6V1H and ATP6V1E1 and ATP6V1C2 and ATP6V1G2 and ATP6V1B1 and ATP6V1A or ATP6V1D and ATP6V1F and ATP6V1G2 and ATP6V1C1 and ATP6V1A and ATP6V1E2 and ATP6V1H and ATP6V1B2 or ATP6V1D and ATP6V1H and ATP6V1F and ATP6V1A and ATP6V1E2 and ATP6V1G1 and ATP6V1C1 and ATP6V1B2 or ATP6V1D and ATP6V1H and ATP6V1F and ATP6V1G2 and ATP6V1C2 and ATP6V1B1 and ATP6V1E2 and ATP6V1A or ATP6V1D and ATP6V1F and ATP6V1G2 and ATP6V1B1 and ATP6V1E1 and ATP6V1C1 and ATP6V1A and ATP6V1H or ATP6V1D and ATP6V1F and ATP6V1E2 and ATP6V1G3 and ATP6V1H and ATP6V1A and ATP6V1B2 and ATP6V1C1 or ATP6V1D and ATP6V1H and ATP6V1F and ATP6V1G2 and ATP6V1E2 and ATP6V1C1 and ATP6V1A and ATP6V1B2 or ATP6V1D and ATP6V1F and ATP6V1H and ATP6V1E1 and ATP6V1B1 and ATP6V1A and ATP6V1G3 and ATP6V1C1 or ATP6V1D and ATP6V1H and ATP6V1F and ATP6V1G2 and ATP6V1E1 and ATP6V1C1 and ATP6V1B1 and ATP6V1A or ATP6V1D and ATP6V1F and ATP6V1E1 and ATP6V1A and ATP6V1H and ATP6V1G3 and ATP6V1C1 and ATP6V1B2 or ATP6V1D and ATP6V1H and ATP6V1F and ATP6V1G2 and ATP6V1B1 and ATP6V1E2 and ATP6V1C1 and ATP6V1A or ATP6V1D and ATP6V1F and ATP6V1G2 and ATP6V1E2 and ATP6V1H and ATP6V1A and ATP6V1B2 and ATP6V1C1 or ATP6V1D and ATP6V1H and ATP6V1F and ATP6V1B1 and ATP6V1A and ATP6V1E2 and ATP6V1G1 and ATP6V1C1 or ATP6V1D and ATP6V1H and ATP6V1F and ATP6V1G2 and ATP6V1B1 and ATP6V1E2 and ATP6V1C1 and ATP6V1A or ATP6V1D and ATP6V1F and ATP6V1G3 and ATP6V1C2 and ATP6V1B1 and ATP6V1A and ATP6V1E2 and ATP6V1H or ATP6V1D and ATP6V1F and ATP6V1C2 and ATP6V1B1 and ATP6V1E2 and ATP6V1G3 and ATP6V1H and ATP6V1A or ATP6V1D and ATP6V1F and ATP6V1G2 and ATP6V1B1 and ATP6V1H and ATP6V1E1 and ATP6V1A and ATP6V1C1 or ATP6V1D and ATP6V1H and ATP6V1F and ATP6V1G3 and ATP6V1E1 and ATP6V1C1 and ATP6V1A and ATP6V1B2 or ATP6V1D and ATP6V1H and ATP6V1F and ATP6V1G3 and ATP6V1E2 and ATP6V1A and ATP6V1B2 and ATP6V1C1 or ATP6V1D and ATP6V1F and ATP6V1G3 and ATP6V1E1 and ATP6V1A and ATP6V1H and ATP6V1C1 and ATP6V1B2 or ATP6V1D and ATP6V1H and ATP6V1F and ATP6V1B1 and ATP6V1E2 and ATP6V1G3 and ATP6V1C1 and ATP6V1A or ATP6V1D and ATP6V1F and ATP6V1E2 and ATP6V1G3 and ATP6V1H and ATP6V1C1 and ATP6V1A and ATP6V1B2 or ATP6V1D and ATP6V1F and ATP6V1C2 and ATP6V1G2 and ATP6V1B1 and ATP6V1E2 and ATP6V1H and ATP6V1A or ATP6V1D and ATP6V1H and ATP6V1F and ATP6V1G3 and ATP6V1E1 and ATP6V1C2 and ATP6V1A and ATP6V1B2 or ATP6V1D and ATP6V1H and ATP6V1F and ATP6V1C2 and ATP6V1A and ATP6V1E2 and ATP6V1G1 and ATP6V1B2 or ATP6V1D and ATP6V1F and ATP6V1C1 and ATP6V1G2 and ATP6V1A and ATP6V1E2 and ATP6V1H and ATP6V1B2 or ATP6V1D and ATP6V1F and ATP6V1G3 and ATP6V1B1 and ATP6V1E2 and ATP6V1H and ATP6V1C1 and ATP6V1A or ATP6V1D and ATP6V1H and ATP6V1F and ATP6V1E1 and ATP6V1G2 and ATP6V1B1 and ATP6V1A and ATP6V1C1 or ATP6V1D and ATP6V1F and ATP6V1H and ATP6V1G3 and ATP6V1E1 and ATP6V1C2 and ATP6V1A and ATP6V1B2 or ATP6V1D and ATP6V1H and ATP6V1F and ATP6V1E1 and ATP6V1C1 and ATP6V1A and ATP6V1G3 and ATP6V1B2 or ATP6V1D and ATP6V1H and ATP6V1F and ATP6V1G2 and ATP6V1E2 and ATP6V1C1 and ATP6V1A and ATP6V1B2 or ATP6V1D and ATP6V1F and ATP6V1G2 and ATP6V1H and ATP6V1E1 and ATP6V1A and ATP6V1B2 and ATP6V1C1 or ATP6V1D and ATP6V1F and ATP6V1G2 and ATP6V1E1 and ATP6V1C1 and ATP6V1A and ATP6V1H and ATP6V1B2 or ATP6V1D and ATP6V1F and ATP6V1G2 and ATP6V1E2 and ATP6V1H and ATP6V1A and ATP6V1B2 and ATP6V1C1 or ATP6V1D and ATP6V1F and ATP6V1G3 and ATP6V1E1 and ATP6V1C1 and ATP6V1A and ATP6V1H and ATP6V1B2 or ATP6V1D and ATP6V1F and ATP6V1G3 and ATP6V1E2 and ATP6V1H and ATP6V1C1 and ATP6V1A and ATP6V1B2 or ATP6V1D and ATP6V1F and ATP6V1E1 and ATP6V1C1 and ATP6V1A and ATP6V1H and ATP6V1G1 and ATP6V1B2 or ATP6V1D and ATP6V1F and ATP6V1G2 and ATP6V1B1 and ATP6V1H and ATP6V1E1 and ATP6V1C1 and ATP6V1A or ATP6V1D and ATP6V1F and ATP6V1E1 and ATP6V1C2 and ATP6V1A and ATP6V1H and ATP6V1G3 and ATP6V1B2 or ATP6V1D and ATP6V1H and ATP6V1F and ATP6V1E1 and ATP6V1C2 and ATP6V1A and ATP6V1G1 and ATP6V1B2 or ATP6V1D and ATP6V1F and ATP6V1G3 and ATP6V1B1 and ATP6V1E2 and ATP6V1H and ATP6V1A and ATP6V1C1 or ATP6V1D and ATP6V1F and ATP6V1H and ATP6V1G3 and ATP6V1E1 and ATP6V1B1 and ATP6V1A and ATP6V1C1 or ATP6V1D and ATP6V1F and ATP6V1H and ATP6V1E1 and ATP6V1A and ATP6V1G3 and ATP6V1C1 and ATP6V1B2 or ATP6V1D and ATP6V1F and ATP6V1A and ATP6V1E2 and ATP6V1H and ATP6V1G1 and ATP6V1C1 and ATP6V1B2 or ATP6V1D and ATP6V1F and ATP6V1G2 and ATP6V1B1 and ATP6V1E2 and ATP6V1H and ATP6V1C1 and ATP6V1A or ATP6V1D and ATP6V1F and ATP6V1H and ATP6V1G3 and ATP6V1E1 and ATP6V1C1 and ATP6V1B1 and ATP6V1A or ATP6V1D and ATP6V1H and ATP6V1F and ATP6V1E1 and ATP6V1C2 and ATP6V1G2 and ATP6V1A and ATP6V1B2 or ATP6V1D and ATP6V1F and ATP6V1G2 and ATP6V1B1 and ATP6V1H and ATP6V1E1 and ATP6V1A and ATP6V1C1 or ATP6V1D and ATP6V1F and ATP6V1C2 and ATP6V1A and ATP6V1E2 and ATP6V1H and ATP6V1G1 and ATP6V1B2 or ATP6V1D and ATP6V1H and ATP6V1F and ATP6V1E1 and ATP6V1C1 and ATP6V1A and ATP6V1G1 and ATP6V1B2 or ATP6V1D and ATP6V1H and ATP6V1F and ATP6V1B1 and ATP6V1G3 and ATP6V1E1 and ATP6V1C1 and ATP6V1A or ATP6V1D and ATP6V1H and ATP6V1F and ATP6V1C1 and ATP6V1B1 and ATP6V1A and ATP6V1E2 and ATP6V1G1 or ATP6V1D and ATP6V1F and ATP6V1E1 and ATP6V1C2 and ATP6V1B1 and ATP6V1A and ATP6V1H and ATP6V1G3 or ATP6V1D and ATP6V1H and ATP6V1F and ATP6V1G2 and ATP6V1B1 and ATP6V1E2 and ATP6V1A and ATP6V1C1 or ATP6V1D and ATP6V1H and ATP6V1F and ATP6V1C2 and ATP6V1B1 and ATP6V1A and ATP6V1E2 and ATP6V1G1 or ATP6V1D and ATP6V1F and ATP6V1H and ATP6V1E1 and ATP6V1C2 and ATP6V1A and ATP6V1G3 and ATP6V1B2 or ATP6V1D and ATP6V1F and ATP6V1C2 and ATP6V1A and ATP6V1E2 and ATP6V1H and ATP6V1G3 and ATP6V1B2 or ATP6V1D and ATP6V1F and ATP6V1G2 and ATP6V1H and ATP6V1E1 and ATP6V1A and ATP6V1B2 and ATP6V1C1 or ATP6V1D and ATP6V1F and ATP6V1G2 and ATP6V1H and ATP6V1E1 and ATP6V1C2 and ATP6V1A and ATP6V1B2 or ATP6V1D and ATP6V1F and ATP6V1G3 and ATP6V1C2 and ATP6V1A and ATP6V1E2 and ATP6V1H and ATP6V1B2 or ATP6V1D and ATP6V1F and ATP6V1E1 and ATP6V1C1 and ATP6V1A and ATP6V1H and ATP6V1G3 and ATP6V1B2 or ATP6V1D and ATP6V1H and ATP6V1F and ATP6V1G3 and ATP6V1B1 and ATP6V1E2 and ATP6V1C1 and ATP6V1A or ATP6V1D and ATP6V1F and ATP6V1H and ATP6V1C2 and ATP6V1B1 and ATP6V1A and ATP6V1E2 and ATP6V1G1 or ATP6V1D and ATP6V1H and ATP6V1F and ATP6V1E2 and ATP6V1G3 and ATP6V1A and ATP6V1B2 and ATP6V1C1 or ATP6V1D and ATP6V1H and ATP6V1F and ATP6V1C2 and ATP6V1E2 and ATP6V1G3 and ATP6V1A and ATP6V1B2 or ATP6V1D and ATP6V1F and ATP6V1B1 and ATP6V1G1 and ATP6V1H and ATP6V1E1 and ATP6V1C1 and ATP6V1A or ATP6V1D and ATP6V1H and ATP6V1F and ATP6V1E1 and ATP6V1C1 and ATP6V1B1 and ATP6V1A and ATP6V1G1 or ATP6V1D and ATP6V1F and ATP6V1G2 and ATP6V1B1 and ATP6V1A and ATP6V1E2 and ATP6V1H and ATP6V1C1 or ATP6V1D and ATP6V1F and ATP6V1H and ATP6V1G3 and ATP6V1E1 and ATP6V1C2 and ATP6V1B1 and ATP6V1A or ATP6V1D and ATP6V1F and ATP6V1B1 and ATP6V1G1 and ATP6V1H and ATP6V1E1 and ATP6V1A and ATP6V1C1 or ATP6V1D and ATP6V1F and ATP6V1G1 and ATP6V1H and ATP6V1E1 and ATP6V1A and ATP6V1B2 and ATP6V1C1 or ATP6V1D and ATP6V1F and ATP6V1E1 and ATP6V1C2 and ATP6V1B1 and ATP6V1A and ATP6V1H and ATP6V1G1 or ATP6V1D and ATP6V1H and ATP6V1F and ATP6V1G2 and ATP6V1C2 and ATP6V1E2 and ATP6V1A and ATP6V1B2 or ATP6V1D and ATP6V1F and ATP6V1E1 and ATP6V1C2 and ATP6V1G2 and ATP6V1B1 and ATP6V1A and ATP6V1H or ATP6V1D and ATP6V1F and ATP6V1B1 and ATP6V1E2 and ATP6V1G3 and ATP6V1H and ATP6V1A and ATP6V1C1 or ATP6V1D and ATP6V1F and ATP6V1B1 and ATP6V1G3 and ATP6V1E1 and ATP6V1C1 and ATP6V1A and ATP6V1H or ATP6V1D and ATP6V1H and ATP6V1F and ATP6V1G3 and ATP6V1C2 and ATP6V1B1 and ATP6V1E2 and ATP6V1A or ATP6V1D and ATP6V1H and ATP6V1F and ATP6V1E1 and ATP6V1B1 and ATP6V1A and ATP6V1G3 and ATP6V1C1 or ATP6V1D and ATP6V1H and ATP6V1F and ATP6V1G3 and ATP6V1E2 and ATP6V1C1 and ATP6V1A and ATP6V1B2 or ATP6V1D and ATP6V1F and ATP6V1E1 and ATP6V1B1 and ATP6V1A and ATP6V1H and ATP6V1G1 and ATP6V1C1 or ATP6V1D and ATP6V1F and ATP6V1G2 and ATP6V1C2 and ATP6V1B1 and ATP6V1E2 and ATP6V1H and ATP6V1A or ATP6V1D and ATP6V1F and ATP6V1H and ATP6V1E1 and ATP6V1C1 and ATP6V1A and ATP6V1G3 and ATP6V1B2 or ATP6V1D and ATP6V1F and ATP6V1C2 and ATP6V1G2 and ATP6V1E2 and ATP6V1H and ATP6V1A and ATP6V1B2 or ATP6V1D and ATP6V1F and ATP6V1G2 and ATP6V1B1 and ATP6V1E2 and ATP6V1H and ATP6V1A and ATP6V1C1 or ATP6V1D and ATP6V1H and ATP6V1F and ATP6V1E1 and ATP6V1A and ATP6V1G1 and ATP6V1C1 and ATP6V1B2 or ATP6V1D and ATP6V1F and ATP6V1G2 and ATP6V1B1 and ATP6V1A and ATP6V1E2 and ATP6V1H and ATP6V1C1 or ATP6V1D and ATP6V1F and ATP6V1G2 and ATP6V1B1 and ATP6V1H and ATP6V1E1 and ATP6V1C1 and ATP6V1A or ATP6V1D and ATP6V1H and ATP6V1F and ATP6V1G2 and ATP6V1E1 and ATP6V1C1 and ATP6V1A and ATP6V1B2 or ATP6V1D and ATP6V1F and ATP6V1G2 and ATP6V1H and ATP6V1E1 and ATP6V1C1 and ATP6V1A and ATP6V1B2 or ATP6V1D and ATP6V1F and ATP6V1G3 and ATP6V1C1 and ATP6V1A and ATP6V1E2 and ATP6V1H and ATP6V1B2 or ATP6V1D and ATP6V1H and ATP6V1F and ATP6V1G3 and ATP6V1E1 and ATP6V1A and ATP6V1C1 and ATP6V1B2 or ATP6V1D and ATP6V1F and ATP6V1G2 and ATP6V1C2 and ATP6V1A and ATP6V1E2 and ATP6V1H and ATP6V1B2 or ATP6V1D and ATP6V1F and ATP6V1G3 and ATP6V1E2 and ATP6V1H and ATP6V1A and ATP6V1B2 and ATP6V1C1 or ATP6V1D and ATP6V1F and ATP6V1G2 and ATP6V1E1 and ATP6V1A and ATP6V1H and ATP6V1B2 and ATP6V1C1 or ATP6V1D and ATP6V1F and ATP6V1G2 and ATP6V1B1 and ATP6V1E1 and ATP6V1A and ATP6V1H and ATP6V1C1 or ATP6V1D and ATP6V1F and ATP6V1H and ATP6V1C2 and ATP6V1A and ATP6V1E2 and ATP6V1G1 and ATP6V1B2 or ATP6V1D and ATP6V1F and ATP6V1G3 and ATP6V1C1 and ATP6V1B1 and ATP6V1A and ATP6V1E2 and ATP6V1H or ATP6V1D and ATP6V1H and ATP6V1F and ATP6V1G2 and ATP6V1B1 and ATP6V1E2 and ATP6V1A and ATP6V1C1 or ATP6V1D and ATP6V1F and ATP6V1G3 and ATP6V1A and ATP6V1E2 and ATP6V1H and ATP6V1C1 and ATP6V1B2 or ATP6V1D and ATP6V1F and ATP6V1G3 and ATP6V1E1 and ATP6V1C1 and ATP6V1B1 and ATP6V1A and ATP6V1H or ATP6V1D and ATP6V1H and ATP6V1F and ATP6V1G3 and ATP6V1E1 and ATP6V1C2 and ATP6V1B1 and ATP6V1A or ATP6V1D and ATP6V1F and ATP6V1H and ATP6V1G3 and ATP6V1E1 and ATP6V1A and ATP6V1C1 and ATP6V1B2 or ATP6V1D and ATP6V1H and ATP6V1F and ATP6V1G2 and ATP6V1E2 and ATP6V1A and ATP6V1B2 and ATP6V1C1 or ATP6V1D and ATP6V1F and ATP6V1H and ATP6V1B1 and ATP6V1A and ATP6V1E2 and ATP6V1G1 and ATP6V1C1 or ATP6V1D and ATP6V1F and ATP6V1H and ATP6V1G3 and ATP6V1E1 and ATP6V1C1 and ATP6V1A and ATP6V1B2 or ATP6V1D and ATP6V1F and ATP6V1E1 and ATP6V1C2 and ATP6V1G2 and ATP6V1A and ATP6V1H and ATP6V1B2 or ATP6V1D and ATP6V1F and ATP6V1C1 and ATP6V1G2 and ATP6V1B1 and ATP6V1A and ATP6V1E2 and ATP6V1H or ATP6V1D and ATP6V1H and ATP6V1F and ATP6V1G3 and ATP6V1C2 and ATP6V1E2 and ATP6V1A and ATP6V1B2 or ATP6V1D and ATP6V1F and ATP6V1H and ATP6V1E1 and ATP6V1C2 and ATP6V1B1 and ATP6V1A and ATP6V1G3 or ATP6V1D and ATP6V1H and ATP6V1F and ATP6V1E1 and ATP6V1C2 and ATP6V1B1 and ATP6V1A and ATP6V1G1 or ATP6V1D and ATP6V1F and ATP6V1C1 and ATP6V1A and ATP6V1E2 and ATP6V1H and ATP6V1G3 and ATP6V1B2 or ATP6V1D and ATP6V1F and ATP6V1E1 and ATP6V1A and ATP6V1H and ATP6V1G1 and ATP6V1C1 and ATP6V1B2 or ATP6V1D and ATP6V1H and ATP6V1F and ATP6V1G2 and ATP6V1E1 and ATP6V1B1 and ATP6V1A and ATP6V1C1 or ATP6V1D and ATP6V1F and ATP6V1G2 and ATP6V1H and ATP6V1E1 and ATP6V1C2 and ATP6V1B1 and ATP6V1A or ATP6V1D and ATP6V1F and ATP6V1C1 and ATP6V1A and ATP6V1E2 and ATP6V1H and ATP6V1G1 and ATP6V1B2 or ATP6V1D and ATP6V1F and ATP6V1B1 and ATP6V1A and ATP6V1E2 and ATP6V1H and ATP6V1G1 and ATP6V1C1 or ATP6V1D and ATP6V1F and ATP6V1G2 and ATP6V1E2 and ATP6V1H and ATP6V1C1 and ATP6V1A and ATP6V1B2 or ATP6V1D and ATP6V1H and ATP6V1F and ATP6V1E1 and ATP6V1C2 and ATP6V1G2 and ATP6V1B1 and ATP6V1A or ATP6V1D and ATP6V1H and ATP6V1F and ATP6V1E2 and ATP6V1G3 and ATP6V1C1 and ATP6V1A and ATP6V1B2 or ATP6V1D and ATP6V1F and ATP6V1E1 and ATP6V1B1 and ATP6V1A and ATP6V1H and ATP6V1G3 and ATP6V1C1 or ATP6V1D and ATP6V1H and ATP6V1F and ATP6V1C1 and ATP6V1A and ATP6V1E2 and ATP6V1G1 and ATP6V1B2 or ATP6V1D and ATP6V1F and ATP6V1G2 and ATP6V1E1 and ATP6V1C1 and ATP6V1A and ATP6V1H and ATP6V1B2 or ATP6V1D and ATP6V1F and ATP6V1G1 and ATP6V1H and ATP6V1E1 and ATP6V1C1 and ATP6V1A and ATP6V1B2 or ATP6V1D and ATP6V1H and ATP6V1F and ATP6V1E1 and ATP6V1C1 and ATP6V1G2 and ATP6V1B1 and ATP6V1A or ATP6V1D and ATP6V1F and ATP6V1G3 and ATP6V1B1 and ATP6V1A and ATP6V1E2 and ATP6V1H and ATP6V1C1 or ATP6V1D and ATP6V1F and ATP6V1G3 and ATP6V1E1 and ATP6V1C2 and ATP6V1A and ATP6V1H and ATP6V1B2 or ATP6V1D and ATP6V1F and ATP6V1G2 and ATP6V1A and ATP6V1E2 and ATP6V1H and ATP6V1C1 and ATP6V1B2 or ATP6V1D and ATP6V1F and ATP6V1G2 and ATP6V1C2 and ATP6V1E2 and ATP6V1H and ATP6V1A and ATP6V1B2 or ATP6V1D and ATP6V1F and ATP6V1H and ATP6V1C1 and ATP6V1B1 and ATP6V1A and ATP6V1E2 and ATP6V1G1 or ATP6V1D and ATP6V1H and ATP6V1F and ATP6V1E1 and ATP6V1C2 and ATP6V1A and ATP6V1G3 and ATP6V1B2 or ATP6V1D and ATP6V1H and ATP6V1F and ATP6V1C2 and ATP6V1G2 and ATP6V1B1 and ATP6V1E2 and ATP6V1A or ATP6V1D and ATP6V1F and ATP6V1G2 and ATP6V1E1 and ATP6V1A and ATP6V1H and ATP6V1B2 and ATP6V1C1 or ATP6V1D and ATP6V1F and ATP6V1G2 and ATP6V1C2 and ATP6V1B1 and ATP6V1A and ATP6V1E2 and ATP6V1H or ATP6V1D and ATP6V1F and ATP6V1H and ATP6V1E1 and ATP6V1C2 and ATP6V1A and ATP6V1G1 and ATP6V1B2 or ATP6V1D and ATP6V1F and ATP6V1C2 and ATP6V1G2 and ATP6V1B1 and ATP6V1A and ATP6V1E2 and ATP6V1H or ATP6V1D and ATP6V1H and ATP6V1F and ATP6V1C2 and ATP6V1G2 and ATP6V1E2 and ATP6V1A and ATP6V1B2 or ATP6V1D and ATP6V1F and ATP6V1B1 and ATP6V1E2 and ATP6V1G3 and ATP6V1H and ATP6V1C1 and ATP6V1A or ATP6V1D and ATP6V1F and ATP6V1H and ATP6V1E1 and ATP6V1C2 and ATP6V1G2 and ATP6V1A and ATP6V1B2 or ATP6V1D and ATP6V1F and ATP6V1G2 and ATP6V1E1 and ATP6V1C2 and ATP6V1B1 and ATP6V1A and ATP6V1H or ATP6V1D and ATP6V1H and ATP6V1F and ATP6V1E1 and ATP6V1C1 and ATP6V1G2 and ATP6V1A and ATP6V1B2 or ATP6V1D and ATP6V1F and ATP6V1H and ATP6V1A and ATP6V1E2 and ATP6V1G1 and ATP6V1C1 and ATP6V1B2 or ATP6V1D and ATP6V1F and ATP6V1G2 and ATP6V1E2 and ATP6V1H and ATP6V1C1 and ATP6V1A and ATP6V1B2 or ATP6V1D and ATP6V1F and ATP6V1G2 and ATP6V1B1 and ATP6V1E2 and ATP6V1H and ATP6V1A and ATP6V1C1 or ATP6V1D and ATP6V1F and ATP6V1G2 and ATP6V1B1 and ATP6V1E2 and ATP6V1H and ATP6V1C1 and ATP6V1A or ATP6V1D and ATP6V1F and ATP6V1C1 and ATP6V1B1 and ATP6V1A and ATP6V1E2 and ATP6V1H and ATP6V1G3 or ATP6V1D and ATP6V1F and ATP6V1G2 and ATP6V1E1 and ATP6V1C2 and ATP6V1A and ATP6V1H and ATP6V1B2 or ATP6V1D and ATP6V1F and ATP6V1H and ATP6V1C1 and ATP6V1A and ATP6V1E2 and ATP6V1G1 and ATP6V1B2 or ATP6V1D and ATP6V1F and ATP6V1G3 and ATP6V1C2 and ATP6V1E2 and ATP6V1H and ATP6V1A and ATP6V1B2 or ATP6V1D and ATP6V1F and ATP6V1C1 and ATP6V1B1 and ATP6V1A and ATP6V1E2 and ATP6V1H and ATP6V1G1 or ATP6V1D and ATP6V1F and ATP6V1E1 and ATP6V1C1 and ATP6V1B1 and ATP6V1A and ATP6V1H and ATP6V1G1 or ATP6V1D and ATP6V1H and ATP6V1F and ATP6V1G2 and ATP6V1E1 and ATP6V1C2 and ATP6V1B1 and ATP6V1A or ATP6V1D and ATP6V1F and ATP6V1C2 and ATP6V1B1 and ATP6V1A and ATP6V1E2 and ATP6V1H and ATP6V1G1 or ATP6V1D and ATP6V1F and ATP6V1G3 and ATP6V1E1 and ATP6V1C2 and ATP6V1B1 and ATP6V1A and ATP6V1H or ATP6V1D and ATP6V1F and ATP6V1G2 and ATP6V1B1 and ATP6V1E1 and ATP6V1A and ATP6V1H and ATP6V1C1 or ATP6V1D and ATP6V1H and ATP6V1F and ATP6V1E1 and ATP6V1G2 and ATP6V1A and ATP6V1C1 and ATP6V1B2 or ATP6V1D and ATP6V1H and ATP6V1F and ATP6V1B1 and ATP6V1E2 and ATP6V1G3 and ATP6V1A and ATP6V1C1 or ATP6V1D and ATP6V1F and ATP6V1G2 and ATP6V1A and ATP6V1E2 and ATP6V1H and ATP6V1C1 and ATP6V1B2 or ATP6V1D and ATP6V1H and ATP6V1F and ATP6V1C2 and ATP6V1B1 and ATP6V1E2 and ATP6V1G3 and ATP6V1A or ATP6V1D and ATP6V1H and ATP6V1F and ATP6V1G3 and ATP6V1B1 and ATP6V1E2 and ATP6V1A and ATP6V1C1 or ATP6V1D and ATP6V1F and ATP6V1A and ATP6V1E2 and ATP6V1H and ATP6V1G3 and ATP6V1C1 and ATP6V1B2 or ATP6V1D and ATP6V1F and ATP6V1G2 and ATP6V1C1 and ATP6V1B1 and ATP6V1A and ATP6V1E2 and ATP6V1H or ATP6V1D and ATP6V1H and ATP6V1F and ATP6V1E1 and ATP6V1C2 and ATP6V1B1 and ATP6V1A and ATP6V1G3 or ATP6V1D and ATP6V1H and ATP6V1F and ATP6V1E1 and ATP6V1B1 and ATP6V1A and ATP6V1G1 and ATP6V1C1 or ATP6V1D and ATP6V1H and ATP6V1F and ATP6V1E1 and ATP6V1A and ATP6V1G3 and ATP6V1C1 and ATP6V1B2 or ATP6V1D and ATP6V1F and ATP6V1H and ATP6V1E1 and ATP6V1C2 and ATP6V1B1 and ATP6V1A and ATP6V1G1 or ATP6V1D and ATP6V1F and ATP6V1B1 and ATP6V1A and ATP6V1E2 and ATP6V1H and ATP6V1G3 and ATP6V1C1 or ATP6V1D and ATP6V1F and ATP6V1C2 and ATP6V1B1 and ATP6V1A and ATP6V1E2 and ATP6V1H and ATP6V1G3 or ATP6V1D and ATP6V1H and ATP6V1F and ATP6V1G3 and ATP6V1E1 and ATP6V1C1 and ATP6V1B1 and ATP6V1A or ATP6V1D and ATP6V1F and ATP6V1G2 and ATP6V1B1 and ATP6V1E1 and ATP6V1C1 and ATP6V1A and ATP6V1H or ATP6V1D and ATP6V1H and ATP6V1F and ATP6V1G2 and ATP6V1E1 and ATP6V1C2 and ATP6V1A and ATP6V1B2 or ATP6V1D and ATP6V1F and ATP6V1B1 and ATP6V1G3 and ATP6V1H and ATP6V1E1 and ATP6V1C1 and ATP6V1A) | 10224039, 12628346
choline phosphate intracellular transport | choline phosphate(1-) [cytosol] <-> choline phosphate(1-) [lysosome] | several | - | - | -
CoA transport in lysosome via diffusion | CoA [cytosol] <-> CoA [lysosome] | several | - | - | 6313022
chondroitin sulfate A transport, extracellular to lysosome | chondroitin sulfate A (GalNAc4S-GlcA) proteoglycan [extracellular space] -> chondroitin sulfate A (GalNAc4S-GlcA) proteoglycan [lysosome] | several | - | - | -
chondroitin sulfate B transport, extracellular to lysosome | chondroitin sulfate B / dermatan sulfate (IdoA2S-GalNAc4S) proteoglycan [extracellular space] -> chondroitin sulfate B / dermatan sulfate (IdoA2S-GalNAc4S) proteoglycan [lysosome] | several | - | - | -
chondroitin sulfate C transport, extracellular to lysosome | chondroitin sulfate C (GalNAc6S-GlcA) proteoglycan [extracellular space] -> chondroitin sulfate C (GalNAc6S-GlcA) proteoglycan [lysosome] | several | - | - | -
chondroitin sulfate D transport, extracellular to lysosome | chondroitin sulfate D (GlcNAc6S-GlcA2S) proteoglycan [extracellular space] -> chondroitin sulfate D (GlcNAc6S-GlcA2S) proteoglycan [lysosome] | several | - | - | -
chondroitin sulfate E transport, extracellular to lysosome | chondroitin sulfate E (GalNAc4,6diS-GlcA) proteoglycan [extracellular space] -> chondroitin sulfate E (GalNAc4,6diS-GlcA) proteoglycan [lysosome] | several | - | - | -
Cytidine facilated transport from lysosome | Cytidine [lysosome] <-> Cytidine [cytosol] | several | - | SLC29A3 | 12838422, 15701636, 2925670
D-alanine transport via proton symport (lysosome) | H+ [lysosome] + D-alanine [lysosome] <-> H+ [cytosol] + D-alanine [cytosol] | several | - | SLC36A1 | 11390972, 11959859
dihydrofolate reversible lysosomal transport | 7,8-Dihydrofolate [cytosol] <-> 7,8-Dihydrofolate [lysosome] | several | - | - | 11375437
digalside hs intracellular transport | Digalactosylceramide [cytosol] <-> Digalactosylceramide [lysosome] | several | - | - | -
dephospho-CoA transport from lysosome via diffusion | Dephospho-CoA [lysosome] <-> Dephospho-CoA [cytosol] | several | - | - | 6313022
formaldehyde transport via diffusion (lysosomall) | formaldehyde [lysosome] <-> formaldehyde [cytosol] | several | - | - | -
L-fucose efflux from lysosome | L-fucose [lysosome] -> L-fucose [cytosol] | several | - | - | 1751541, 8993166
galgluside hs intracellular transport | galactosyl glucosyl ceramide [cytosol] <-> galactosyl glucosyl ceramide [lysosome] | several | - | - | -
galactocerebroside intracellular transport | D-galactosyl-N-acylsphingosine [cytosol] <-> D-galactosyl-N-acylsphingosine [lysosome] | several | - | - | -
galactose efflux from lysosome | D-Galactose [lysosome] -> D-Galactose [cytosol] | several | - | - | 1751541, 8993166
globoside intracellular transport | globoside [cytosol] <-> globoside [lysosome] | several | - | - | -
glucose efflux from lysosome | D-glucose [lysosome] -> D-glucose [cytosol] | several | - | - | 1751541, 8993166
glucuronate transport into lysososme | H+ [cytosol] + D-glucuronate [cytosol] <-> H+ [lysosome] + D-glucuronate [lysosome] | several | - | SLC17A5 | 10581036, 2768261, 2768266
Glutamate transport, lysosomal | L-glutamate(1-) [lysosome] -> L-glutamate(1-) [cytosol] | several | - | - | -
glycine reversible transport via proton symport (lysosome) | H+ [lysosome] + Glycine [lysosome] <-> H+ [cytosol] + Glycine [cytosol] | several | - | SLC36A1 | 11390972, 11959859
guanosine facilated transport from lysosome | Guanosine [lysosome] <-> Guanosine [cytosol] | several | - | SLC29A3 | 12838422, 15701636, 2925670
hydrogen peroxide lysosomal transport via diffusion | Hydrogen peroxide [cytosol] <-> Hydrogen peroxide [lysosome] | several | - | - | 2989289
H2O transport, lysosomal | H2O [cytosol] <-> H2O [lysosome] | several | - | - | -
hyaluronan transport, extracellular to lysosome | hyaluronan [extracellular space] -> hyaluronan [lysosome] | several | 3.2.1.35 | - | -
heparan sulfate transport, extracellular to lysosome | heparan sulfate proteoglycan [extracellular space] -> heparan sulfate proteoglycan [lysosome] | several | - | - | -
hypoxanthine facilated transport from lysosome | Hypoxanthine [lysosome] <-> Hypoxanthine [cytosol] | several | - | SLC29A3 | 12838422, 15701636, 2925670
iduronate transport into lysososme | H+ [cytosol] + L-iduronate [cytosol] <-> H+ [lysosome] + L-iduronate [lysosome] | several | - | SLC17A5 | 10581036, 2768261, 9852127, 2768266
inosine facilated transport from lysosome | Inosine [lysosome] <-> Inosine [cytosol] | several | - | SLC29A3 | 12838422, 15701636, 2925670
keratan sulfate II (core 2) transport, extracellular to lysosome | keratan sulfate II (core 2-linked) [extracellular space] -> keratan sulfate II (core 2-linked) [lysosome] | several | - | - | -
keratan sulfate II (core 4) transport, extracellular to lysosome | keratan sulfate II (core 4-linked) [extracellular space] -> keratan sulfate II (core 4-linked) [lysosome] | several | - | - | -
keratan sulfate I transport, extracellular to lysosome | keratan sulfate I [extracellular space] -> keratan sulfate I [lysosome] | several | - | - | -
lactose transport from cytosol to lysosome (via autophagocytosis) | Lactose [cytosol] -> Lactose [lysosome] | several | - | - | 3126737
mannose efflux from lysosome | D-Mannose [lysosome] -> D-Mannose [cytosol] | several | - | - | 1751541, 8993166
Methanol transporter, lysosome | methanol [cytosol] <-> methanol [lysosome] | several | - | - | -
n2m2nmasn transport, extracellular to lysosome | N-Acetyl-beta-D-glucosaminyl-1,2-alpha-D-mannosyl-1,3-(N-acetyl-beta-D-glucosaminyl-1,2-alpha-D-mannosyl-1,6)-(N-acetyl-beta-D-glucosaminyl-1,4)-beta-D-mannosyl-1,4-N-acetyl-beta-D-glucosaminyl-R [extracellular space] -> N-Acetyl-beta-D-glucosaminyl-1,2-alpha-D-mannosyl-1,3-(N-acetyl-beta-D-glucosaminyl-1,2-alpha-D-mannosyl-1,6)-(N-acetyl-beta-D-glucosaminyl-1,4)-beta-D-mannosyl-1,4-N-acetyl-beta-D-glucosaminyl-R [lysosome] | several | - | - | -
D-proline reversible transport via proton symport (lysosome) | H+ [lysosome] + D-proline [lysosome] <-> H+ [cytosol] + D-proline [cytosol] | several | - | SLC36A1 | 11390972, 11959859
L-proline reversible transport via proton symport (lysosome) | H+ [lysosome] + L-proline [lysosome] <-> H+ [cytosol] + L-proline [cytosol] | several | - | SLC36A1 | 11390972, 11959859
fatty acid intracellular transport | R total [cytosol] <-> R total [lysosome] | several | - | - | -
s2l2fn2m2masn transport, extracellular to lysosome | PA6 [extracellular space] -> PA6 [lysosome] | several | - | - | -
s2l2n2m2masn transport, extracellular to lysosome | de-Fuc form of PA6 [extracellular space] -> de-Fuc form of PA6 [lysosome] | several | - | - | -
sgalside hs intracellular transport | sulfatide galactocerebroside [cytosol] <-> sulfatide galactocerebroside [lysosome] | several | - | - | -
Sulfate transport (lysosome) | sulfate [lysosome] <-> sulfate [cytosol] | several | - | - | 10535998, 15607730
sphingosine intracellular transport | sphingosine(1+) [cytosol] <-> sphingosine(1+) [lysosome] | several | - | - | -
sphingomyelin intracellular transport | sphingomyelin betaine [cytosol] <-> sphingomyelin betaine [lysosome] | several | - | - | 15907394
5,6,7,8-Tetrahydrofolate transport, diffusion, lysosomal | 5,6,7,8-Tetrahydrofolate [cytosol] <-> 5,6,7,8-Tetrahydrofolate [lysosome] | several | - | - | 11375437
thymidine facilated transport from lysosome | Thymidine [lysosome] <-> Thymidine [cytosol] | several | - | SLC29A3 | 12838422, 15701636, 2925670
udpacgal intracellular transport | UDP-N-acetyl-D-galactosamine(2-) [cytosol] <-> UDP-N-acetyl-D-galactosamine(2-) [lysosome] | several | - | - | -
udp intracellular transport | UDP [cytosol] <-> UDP [lysosome] | several | - | - | -
uridine facilated transport from lysosome | Uridine [lysosome] <-> Uridine [cytosol] | several | - | SLC29A3 | 12838422, 15701636, 2925670
Xylose efflux from lysosome | aldehydo-D-xylose [lysosome] -> aldehydo-D-xylose [cytosol] | several | - | - | 1751541, 8993166
Vesicular transport | L-isoleucine [lysosome] -> L-isoleucine [cytosol] | several | - | - | 11004451, 11078698, 11311135, 11742806, 16785209, 911815
Vesicular transport | L-threonine [lysosome] -> L-threonine [cytosol] | several | - | - | 911815
Transport reaction | arachidonate [lysosome] <-> arachidonate [cytosol] | several | - | - | 11023036, 12739169, 12856180, 12883891, 1554704, 18021224, 4553030, 793184, 8725559, 8781017
Transport reaction | Hexadecanoate (n-C16:0) [lysosome] <-> Hexadecanoate (n-C16:0) [cytosol] | several | - | - | 11023036, 12739169, 12856180, 12883891, 1554704, 18021224, 4553030, 793184, 8725559, 8781017
solute carrier family 27 (fatty acid transporter), member 5  TCDB:4.C.1.1.5 TCDB:4.C.1.1.8 | stearidonic acid C18:4, n-3 [lysosome] <-> stearidonic acid C18:4, n-3 [cytosol] | several | - | SLC27A5 | 11023036, 12739169, 12856180, 12883891, 1554704, 18021224, 4553030, 793184, 8725559, 8781017
Vesicular transport | linoleate [lysosome] -> linoleate [endoplasmic reticulum] | several | - | - | 11023036, 12739169, 12856180, 12883891, 1554704, 18021224, 4553030, 793184, 8725559, 8781017
Vesicular transport | linoleate [lysosome] <-> linoleate [cytosol] | several | - | - | 11023036, 12739169, 12856180, 12883891, 1554704, 18021224, 4553030, 793184, 8725559, 8781017
Vesicular transport | cholesterol [lysosome] -> cholesterol [cytosol] | several | - | - | 10772724, 12856181
Major Facilitator(MFS) TCDB:2.A.18.6.7 | L-argininium(1+) [lysosome] -> L-argininium(1+) [cytosol] | several | - | SLC38A4 | 10049700, 10072483, 10391915, 10574970, 11004451, 11311135, 11389679, 11557028, 11564694, 11742812, 11827462, 12117417, 12824232, 12883891, 14574404, 14770310, 15465786, 16082501, 16288981, 17466261, 1904693, 4424190, 6432599, 7690540, 7718542, 9751058, 9759917, 9868191
Vesicular transport | L-asparagine [lysosome] -> L-asparagine [cytosol] | several | - | - | 11452978
Vesicular transport | L-aspartate(1-) [lysosome] -> L-aspartate(1-) [cytosol] | several | - | - | 11452978
Vesicular transport | L-cysteine [lysosome] -> L-cysteine [cytosol] | several | - | - | 911815
Postulated transport reaction | L-glutamine [lysosome] -> L-glutamine [cytosol] | several | - | - | 11311135, 11742806, 15280038, 16785209, 9829974
Vesicular transport | L-histidine [lysosome] -> L-histidine [cytosol] | several | - | - | 10049700, 10072483, 10391915, 10574970, 11004451, 11311135, 11389679, 11557028, 11564694, 11742812, 11827462, 12117417, 12824232, 12883891, 14574404, 14770310, 15465786, 16082501, 16288981, 17466261, 1904693, 4424190, 6432599, 7690540, 7718542, 9751058, 9759917, 9868191
Vesicular transport | L-leucine [lysosome] -> L-leucine [cytosol] | several | - | - | 12930836, 16288981, 911815
Transport reaction | L-lysinium(1+) [lysosome] -> L-lysinium(1+) [cytosol] | several | - | - | 10049700, 10072483, 10391915, 10574970, 11004451, 11311135, 11389679, 11557028, 11564694, 11742812, 11827462, 12117417, 12824232, 12883891, 14574404, 14770310, 15465786, 16082501, 16288981, 17466261, 1904693, 4424190, 6432599, 7690540, 7718542, 9751058, 9759917, 9868191
Transport reaction | L-methionine [lysosome] -> L-methionine [cytosol] | several | - | - | 10049700, 10574970, 11389679, 11557028, 11564694, 12824232, 12930836, 14574404, 16288981, 911815
Vesicular transport | L-phenylalanine [lysosome] -> L-phenylalanine [cytosol] | several | - | - | 10049700, 10574970, 11389679, 11557028, 11564694, 12824232, 14574404
Postulated transport reaction | L-serine [lysosome] -> L-serine [cytosol] | several | - | - | 11004451, 911815
Vesicular transport | L-tryptophan [lysosome] -> L-tryptophan [cytosol] | several | - | - | 11004451, 911815
Vesicular transport | L-tyrosine [lysosome] -> L-tyrosine [cytosol] | several | - | - | 10049700, 10574970, 11389679, 11557028, 11564694, 12824232, 12930836, 14574404, 16288981, 911815
Transport reaction | ApoA1 [extracellular space] -> ApoA1 [lysosome] | several | - | - | 12006608 Closed in the default model.
Vesicular transport | L-valine [lysosome] -> L-valine [cytosol] | several | 1.1.1.170 | - | 10369263, 11969204, 12837764, 14506130, 7946524
Facilitated diffusion | phosphate [lysosome] -> phosphate [cytosol] | several | - | - | 8691743
Vesicular transport | gamma-linolenate [cytosol] -> gamma-linolenate [lysosome] | several | - | - | 11023036, 12739169, 12856180, 12883891, 1554704, 18021224, 4553030, 793184, 8725559, 8781017
Vesicular transport | gamma-linolenate [lysosome] -> gamma-linolenate [endoplasmic reticulum] | several | - | - | 11023036, 12739169, 12856180, 12883891, 1554704, 18021224, 4553030, 793184, 8725559, 8781017
Vesicular transport | octadecenoate (n-C18:1) [lysosome] -> octadecenoate (n-C18:1) [endoplasmic reticulum] | several | - | - | 11023036, 12739169, 12856180, 12883891, 1554704, 18021224, 4553030, 793184, 8725559, 8781017
Vesicular transport | octadecenoate (n-C18:1) [lysosome] <-> octadecenoate (n-C18:1) [cytosol] | several | - | - | 11023036, 12739169, 12856180, 12883891, 1554704, 18021224, 4553030, 793184, 8725559, 8781017
Vesicular transport | Hexadecenoate (n-C16:1) [cytosol] -> Hexadecenoate (n-C16:1) [lysosome] | several | - | - | 11023036, 12739169, 12856180, 12883891, 1554704, 18021224, 4553030, 793184, 8725559, 8781017
Vesicular transport | alpha-linolenate [cytosol] -> alpha-linolenate [lysosome] | several | - | - | 11023036, 12739169, 12856180, 12883891, 1554704, 18021224, 4553030, 793184, 8725559, 8781017
Vesicular transport | alpha-linolenate [lysosome] -> alpha-linolenate [endoplasmic reticulum] | several | - | - | 11023036, 12739169, 12856180, 12883891, 1554704, 18021224, 4553030, 793184, 8725559, 8781017
Vesicular transport | dihomo-gamma-linolenic acid (n-6) [cytosol] -> Dihomo-gamma-linolenate [lysosome] | several | - | - | 11023036, 12739169, 12856180, 12883891, 1554704, 18021224, 4553030, 793184, 8725559, 8781017
Vesicular transport | Dihomo-gamma-linolenate [lysosome] -> Dihomo-gamma-linolenate [endoplasmic reticulum] | several | - | - | 11023036, 12739169, 12856180, 12883891, 1554704, 18021224, 4553030, 793184, 8725559, 8781017
Transport of L-Carnosine by hPT3 or hPT4 peptide transporter. | carnosine [lysosome] -> carnosine [cytosol] | several | - | SLC15A3 or SLC15A4 | 16289537, 12905028, 17681807
Transport of L-Histidine by hPT3 or hPT4 peptide transporters. | H+ [lysosome] + L-histidine [lysosome] -> H+ [cytosol] + L-histidine [cytosol] | several | - | SLC15A3 or SLC15A4 | 16289537, 12905028, 17681807

Subsystem: Transport, lysosomal